Fatty acid metabolism - Promethearchaeum syntrophicum
KEGG pathway psyt01212
Organism: Promethearchaeum syntrophicum (Prokaryotes > Archaea > Promethearchaeota > Promethearchaeum)
Genes are placed on KEGG's reference pathway by orthology. The organism may not use every step.
Class: Pathway map

beta-Oxidation (module M00087, partly present)
1. Palmitoyl-CoA => trans-Hexadec-2-enoyl-CoA. Palmitoyl-CoA + FAD <=> trans-Hexadec-2-enoyl-CoA + FADH2 (R01279, EC 1.3.8.7). Catalysed by acyl-CoA dehydrogenase: DSAG12_01122, DSAG12_01191, DSAG12_03436.
2. trans-Hexadec-2-enoyl-CoA <=> (S)-3-Hydroxyhexadecanoyl-CoA. Reaction R04738. No gene is listed for this step.
3. (S)-3-Hydroxyhexadecanoyl-CoA <=> 3-Oxopalmitoyl-CoA. Reaction R04737. No gene is listed for this step.
4. 3-Oxopalmitoyl-CoA <=> Tetradecanoyl-CoA + Acetyl-CoA. Tetradecanoyl-CoA + Acetyl-CoA <=> CoA + 3-Oxopalmitoyl-CoA (R03991, EC 2.3.1.16). Catalysed by acetyl-CoA acyltransferase: DSAG12_02337.
5. Tetradecanoyl-CoA => trans-Tetradec-2-enoyl-CoA. Tetradecanoyl-CoA + FAD <=> trans-Tetradec-2-enoyl-CoA + FADH2 (R03990, EC 1.3.8.7). Catalysed by acyl-CoA dehydrogenase: DSAG12_01122, DSAG12_01191, DSAG12_03436.
6. trans-Tetradec-2-enoyl-CoA <=> (S)-3-Hydroxytetradecanoyl-CoA. Reaction R04740. No gene is listed for this step.
7. (S)-3-Hydroxytetradecanoyl-CoA <=> 3-Oxotetradecanoyl-CoA. Reaction R04739. No gene is listed for this step.
8. 3-Oxotetradecanoyl-CoA <=> Lauroyl-CoA + Acetyl-CoA. Lauroyl-CoA + Acetyl-CoA <=> CoA + 3-Oxotetradecanoyl-CoA (R03858, EC 2.3.1.16). Catalysed by acetyl-CoA acyltransferase: DSAG12_02337.
9. Lauroyl-CoA => 2-trans-Dodecenoyl-CoA. Lauroyl-CoA + FAD <=> 2-trans-Dodecenoyl-CoA + FADH2 (R03857, EC 1.3.8.7). Catalysed by acyl-CoA dehydrogenase: DSAG12_01122, DSAG12_01191, DSAG12_03436.
10. 2-trans-Dodecenoyl-CoA <=> (S)-3-Hydroxydodecanoyl-CoA. Reaction R04170. No gene is listed for this step.
11. (S)-3-Hydroxydodecanoyl-CoA <=> 3-Oxododecanoyl-CoA. Reaction R04741. No gene is listed for this step.
12. 3-Oxododecanoyl-CoA <=> Decanoyl-CoA + Acetyl-CoA. Decanoyl-CoA + Acetyl-CoA <=> CoA + 3-Oxododecanoyl-CoA (R04742, EC 2.3.1.16). Catalysed by acetyl-CoA acyltransferase: DSAG12_02337.
13. Decanoyl-CoA => trans-Dec-2-enoyl-CoA. Decanoyl-CoA + FAD <=> trans-Dec-2-enoyl-CoA + FADH2 (R04754, EC 1.3.8.7). Catalysed by acyl-CoA dehydrogenase: DSAG12_01122, DSAG12_01191, DSAG12_03436.
14. trans-Dec-2-enoyl-CoA <=> (S)-Hydroxydecanoyl-CoA. Reaction R04744. No gene is listed for this step.
15. (S)-Hydroxydecanoyl-CoA <=> 3-Oxodecanoyl-CoA. Reaction R04743. No gene is listed for this step.
16. 3-Oxodecanoyl-CoA <=> Octanoyl-CoA + Acetyl-CoA. Octanoyl-CoA + Acetyl-CoA <=> CoA + 3-Oxodecanoyl-CoA (R03778, EC 2.3.1.16). Catalysed by acetyl-CoA acyltransferase: DSAG12_02337.
17. Octanoyl-CoA => trans-Oct-2-enoyl-CoA. Octanoyl-CoA + FAD <=> trans-Oct-2-enoyl-CoA + FADH2 (R03777, EC 1.3.8.7). Catalysed by acyl-CoA dehydrogenase: DSAG12_01122, DSAG12_01191, DSAG12_03436.
18. trans-Oct-2-enoyl-CoA <=> (S)-3-Hydroxyoctanoyl-CoA. Reaction R04746. No gene is listed for this step.
19. (S)-3-Hydroxyoctanoyl-CoA <=> 3-Oxooctanoyl-CoA. Reaction R04745. No gene is listed for this step.
20. 3-Oxooctanoyl-CoA <=> Hexanoyl-CoA + Acetyl-CoA. Hexanoyl-CoA + Acetyl-CoA <=> CoA + 3-Oxooctanoyl-CoA (R04747, EC 2.3.1.16). Catalysed by acetyl-CoA acyltransferase: DSAG12_02337.
21. Hexanoyl-CoA => trans-Hex-2-enoyl-CoA. Hexanoyl-CoA + FAD <=> trans-Hex-2-enoyl-CoA + FADH2 (R04751, EC 1.3.8.1, 1.3.8.7). Catalysed by butyryl-CoA dehydrogenase: DSAG12_00081, DSAG12_01297, DSAG12_03076; acyl-CoA dehydrogenase: DSAG12_01122, DSAG12_01191, DSAG12_03436.
22. trans-Hex-2-enoyl-CoA <=> (S)-Hydroxyhexanoyl-CoA. Reaction R04749. No gene is listed for this step.
23. (S)-Hydroxyhexanoyl-CoA <=> 3-Oxohexanoyl-CoA. Reaction R04748. No gene is listed for this step.
24. 3-Oxohexanoyl-CoA <=> Butanoyl-CoA + Acetyl-CoA. Acetyl-CoA + Butanoyl-CoA <=> CoA + 3-Oxohexanoyl-CoA (R01177, EC 2.3.1.16, 2.3.1.9). Catalysed by acetyl-CoA C-acetyltransferase: DSAG12_00079, DSAG12_00436, DSAG12_03908; acetyl-CoA acyltransferase: DSAG12_02337.
25. Butanoyl-CoA <=> Crotonoyl-CoA. Butanoyl-CoA + FAD <=> FADH2 + Crotonoyl-CoA (R01175, EC 1.3.8.1, 1.3.8.7). Catalysed by butyryl-CoA dehydrogenase: DSAG12_00081, DSAG12_01297, DSAG12_03076; acyl-CoA dehydrogenase: DSAG12_01122, DSAG12_01191, DSAG12_03436.
26. Crotonoyl-CoA <=> (S)-3-Hydroxybutanoyl-CoA. Reaction R03026. No gene is listed for this step.
27. (S)-3-Hydroxybutanoyl-CoA <=> Acetoacetyl-CoA. Reaction R01975. No gene is listed for this step.
28. Acetoacetyl-CoA <=> Acetyl-CoA. 2 Acetyl-CoA <=> CoA + Acetoacetyl-CoA (R00238, EC 2.3.1.16, 2.3.1.9). Catalysed by acetyl-CoA C-acetyltransferase: DSAG12_00079, DSAG12_00436, DSAG12_03908; acetyl-CoA acyltransferase: DSAG12_02337.

Further reactions
- Acetoacetyl-[acp] => (3R)-3-Hydroxybutanoyl-[acyl-carrier protein]. (3R)-3-Hydroxybutanoyl-[acyl-carrier protein] + NADP+ <=> Acetoacetyl-[acp] + NADPH + H+ (R04533, EC 1.1.1.100). Catalysed by 3-oxoacyl-[acyl-carrier protein] reductase: DSAG12_01745, DSAG12_03323, DSAG12_03420, DSAG12_03421, DSAG12_03424, DSAG12_03427.
- 3-Oxohexanoyl-[acp] => (3R)-3-Hydroxyhexanoyl-[acyl-carrier protein]. (3R)-3-Hydroxyhexanoyl-[acyl-carrier protein] + NADP+ <=> 3-Oxohexanoyl-[acp] + NADPH + H+ (R04953, EC 1.1.1.100). Catalysed by 3-oxoacyl-[acyl-carrier protein] reductase: DSAG12_01745, DSAG12_03323, DSAG12_03420, DSAG12_03421, DSAG12_03424, DSAG12_03427.
- 3-Oxooctanoyl-[acp] => (3R)-3-Hydroxyoctanoyl-[acyl-carrier protein]. (3R)-3-Hydroxyoctanoyl-[acyl-carrier protein] + NADP+ <=> 3-Oxooctanoyl-[acp] + NADPH + H+ (R04536, EC 1.1.1.100). Catalysed by 3-oxoacyl-[acyl-carrier protein] reductase: DSAG12_01745, DSAG12_03323, DSAG12_03420, DSAG12_03421, DSAG12_03424, DSAG12_03427.
- 3-Oxodecanoyl-[acp] => (3R)-3-Hydroxydecanoyl-[acyl-carrier protein]. (3R)-3-Hydroxydecanoyl-[acyl-carrier protein] + NADP+ <=> 3-Oxodecanoyl-[acp] + NADPH (R04534, EC 1.1.1.100). Catalysed by 3-oxoacyl-[acyl-carrier protein] reductase: DSAG12_01745, DSAG12_03323, DSAG12_03420, DSAG12_03421, DSAG12_03424, DSAG12_03427.
- 3-Oxododecanoyl-[acp] => (3R)-3-Hydroxydodecanoyl-[acyl-carrier protein]. (3R)-3-Hydroxydodecanoyl-[acyl-carrier protein] + NADP+ <=> 3-Oxododecanoyl-[acp] + NADPH + H+ (R04964, EC 1.1.1.100). Catalysed by 3-oxoacyl-[acyl-carrier protein] reductase: DSAG12_01745, DSAG12_03323, DSAG12_03420, DSAG12_03421, DSAG12_03424, DSAG12_03427.
- 3-Oxotetradecanoyl-[acp] => (3R)-3-Hydroxytetradecanoyl-[acyl-carrier protein]. (3R)-3-Hydroxytetradecanoyl-[acyl-carrier protein] + NADP+ <=> 3-Oxotetradecanoyl-[acp] + NADPH + H+ (R04566, EC 1.1.1.100). Catalysed by 3-oxoacyl-[acyl-carrier protein] reductase: DSAG12_01745, DSAG12_03323, DSAG12_03420, DSAG12_03421, DSAG12_03424, DSAG12_03427.
- 3-Oxohexadecanoyl-[acp] => (3R)-3-Hydroxypalmitoyl-[acyl-carrier protein]. (3R)-3-Hydroxypalmitoyl-[acyl-carrier protein] + NADP+ <=> 3-Oxohexadecanoyl-[acp] + NADPH + H+ (R04543, EC 1.1.1.100). Catalysed by 3-oxoacyl-[acyl-carrier protein] reductase: DSAG12_01745, DSAG12_03323, DSAG12_03420, DSAG12_03421, DSAG12_03424, DSAG12_03427.
- Hexadecanoic acid => Palmitoyl-CoA. ATP + Hexadecanoic acid + CoA <=> AMP + Palmitoyl-CoA + Diphosphate (R01280, EC 6.2.1.3). Catalysed by long-chain-fatty-acid---CoA ligase: acsA_1 (DSAG12_00044), DSAG12_00204, acsA_2 (DSAG12_00441), acsA_3 (DSAG12_01042), DSAG12_01229, acsA_4 (DSAG12_01303), DSAG12_02054, DSAG12_02055, acsA_6 (DSAG12_03269).
- 3-Oxostearoyl-[acp] => (3R)-3-Hydroxyoctadecanoyl-[acyl-carrier protein]. 3-Oxostearoyl-[acp] + NADPH + H+ <=> (3R)-3-Hydroxyoctadecanoyl-[acyl-carrier protein] + NADP+ (R07763, EC 1.1.1.100). Catalysed by 3-oxoacyl-[acyl-carrier protein] reductase: DSAG12_01745, DSAG12_03323, DSAG12_03420, DSAG12_03421, DSAG12_03424, DSAG12_03427.

Modules complete in this genome
- beta-Oxidation, acyl-CoA synthesis (M00086)
